Reactions with no subsystem in Escherichia coli p0305293 7
Subsystem of AGORA2 Escherichia coli p0305293 7, a genome-scale metabolic model of Escherichia coli p0305293 7, version 2.01. It holds 36 reactions and 11 genes.

reaction | equation | compartment | EC | gene rule | PMID
ATP synthase (four protons for one ATP), periplasmatic | ADP [cytosol] + 4 proton [periplasm] + hydrogenphosphate [cytosol] -> ATP [cytosol] + Water [cytosol] + 3 proton [cytosol] | several | - | - | -
cytochrome oxidase bd (ubiquinol-8: 2 protons), periplasmatic | 2 proton [cytosol] + 0.5 O2 [cytosol] + Ubiquinol-8 [cytosol] -> Water [cytosol] + 2 proton [periplasm] + Ubiquinone-8 [cytosol] | several | - | - | -
formate dehydrogenase (quinone-8: 2 protons), periplasmatic | Formate [cytosol] + 3 proton [cytosol] + Ubiquinone-8 [cytosol] -> Carbon dioxide [cytosol] + 2 proton [periplasm] + Ubiquinol-8 [cytosol] | several | - | - | -
FMNH2-dependent monooxygenase | Reduced FMN + Isethionic acid + O2 -> FMN + glycolaldehyde + Water + proton + Sulfite | cytosol | 1.14.14.5 | ECP03052937_RS06825 | -
FMNH2-dependent monooxygenase (methanesulfonate) | Reduced FMN + methanesulfonate + O2 -> formaldehyde + FMN + Water + proton + Sulfite | cytosol | 1.14.14.34, 1.14.14.5, 1.14.14. | ECP03052937_RS06825 | -
FMNH2-dependent monooxygenase (ethanesulfonate) | ethanesulfonate + Reduced FMN + O2 -> Acetaldehyde + FMN + Water + proton + Sulfite | cytosol | - | ECP03052937_RS06825 | -
FMNH2-dependent monooxygenase (butanesulfonate) | butanesulfonate + Reduced FMN + O2 -> Butanal + FMN + Water + proton + Sulfite | cytosol | 1.14.14.5 | ECP03052937_RS06825 | -
FMN-dependent monooxygenase (hexanesulfonate) | Reduced FMN + hexanesulfonate + O2 -> FMN + Water + proton + hexanal + Sulfite | cytosol | - | ECP03052937_RS06825 | -
FMNH2-dependent monooxygenase (sulfoacetate) | Reduced FMN + O2 + sulfoacetate -> FMN + glyoxylate + Water + proton + Sulfite | cytosol | - | ECP03052937_RS06825 | -
frdo | Reduced ferredoxin + Nicotinamide adenine dinucleotide phosphate -> Oxidized ferredoxin + proton + Nicotinamide adenine dinucleotide phosphate - reduced | cytosol | 1.18.1.2 | ECP03052937_RS23240 | -
hydrogen:ferredoxin oxidoreductase | Reduced ferredoxin -> Oxidized ferredoxin + Hydrogen | cytosol | 1.12.7.2 | - | -
hydrogenase (ubiquinone-8: 2 protons), periplasmatic | Hydrogen [cytosol] + 2 proton [cytosol] + Ubiquinone-8 [cytosol] -> 2 proton [periplasm] + Ubiquinol-8 [cytosol] | several | - | - | -
Hydrogenase (menaquinone8: 2 protons), periplasmatic | Hydrogen [cytosol] + 2 proton [cytosol] + Menaquinone 8 [cytosol] -> 2 proton [periplasm] + Menaquinol 8 [cytosol] | several | - | - | -
Cytochrome oxidase, proton pump (Menaquinol), periplasmatic | 4 proton [cytosol] + Menaquinol 8 [cytosol] + 0.5 O2 [cytosol] -> Water [cytosol] + 4 proton [periplasm] + Menaquinone 8 [cytosol] | several | - | - | -
NADH dehydrogenase (menaquinone-8 & 0 protons) | proton + Menaquinone 8 + Nicotinamide adenine dinucleotide - reduced -> Menaquinol 8 + Nicotinamide adenine dinucleotide | cytosol | 1.6.5.3 | ECP03052937_RS07740 | -
cytochrome oxidase bd (menaquinol-8: 2 protons), periplasmatic | 2 proton [cytosol] + Menaquinol 8 [cytosol] + 0.5 O2 [cytosol] -> Water [cytosol] + 2 proton [periplasm] + Menaquinone 8 [cytosol] | several | - | - | -
bio1 | 0.0079397 10-Formyltetrahydrofolate + 0.0079397 2-Demethylmenaquinone 8 + 0.0079397 5-Methyltetrahydrofolate + 0.0079397 acyl carrier protein + 0.0018061 Peptidoglycan polymer (n subunits) + 0.0079397 Adenosylcobalamin + 0.26756 L-alanine + 0.0079397 S-Adenosyl-L-methionine + 0.1934 L-arginine + 0.14833 L-asparagine + 0.14833 L-aspartate + 41.2914 ATP + 0.0079397 calcium(2+) + 0.0079397 Chloride + 0.0085871 cardiolipin (tetraoctadecanoyl, n-C18:0) + 0.0085871 cardiolipin (14-methyl-hexadecanoyl, anteiso-C17) + 0.0085871 cardiolipin (15-methyl-hexadecanoyl, iso-C17) + 0.0079397 Coenzyme A + 0.0079397 Co2+ + 0.025039 core oligosaccharide lipid A + 0.026124 CTP + 0.0079397 Cu2+ + 0.056954 L-cysteine + 0.013329 dATP + 0.013544 dCTP + 0.013544 dGTP + DNA replication + 0.02504 dTDP-L-rhamnose + 0.013329 dTTP + 0.0079397 Flavin adenine dinucleotide oxidized + 0.0079397 Fe2+ + 0.0079397 Fe3+ + 0.261 L-glutamine + 0.261 L-glutamate + 0.40933 Glycine + 0.0079397 Reduced glutathione + 0.042403 GTP + 41.257 proton + 0.081948 L-histidine + 0.27043 L-isoleucine + 0.0079397 potassium + 0.02504 KDO(2)-lipid IV(A) with laurate + 0.34746 L-leucine + 0.3237 L-lysine + 0.1135 L-methionine + 0.0079397 magnesium + 0.0079397 Mn2+ + 0.0079397 Menaquinone 8 + 0.0079397 Nicotinamide adenine dinucleotide + 0.0079397 Nicotinamide adenine dinucleotide phosphate + 0.0085871 phosphatidylethanolamine (dioctadecanoyl, n-C18:0) + 0.0085871 Phosphatidylethanolamine (14-methyl-hexadecanoyl, anteiso-C17) + 0.0085871 Phosphatidylethanolamine (15-methyl-hexadecanoyl, iso-C17) + 0.0085871 Phosphatidylglycerol (dioctadecanoyl, n-C18:0) + 0.0085871 Phosphatidylglycerol (14-methyl-hexadecanoyl, anteiso-C17) + 0.0085871 Phosphatidylglycerol (15-methyl-hexadecanoyl, iso-C17) + 0.17619 L-phenylalanine + 0.0079397 Protoheme + 0.16103 L-proline + Protein biosynthesis + 0.0079397 Putrescine + 0.0079397 Pyridoxal 5-phosphate + 0.0079397 Ubiquinone-8 + 0.0079397 Riboflavin + RNA transcription + 0.21675 L-serine + 0.0079397 Siroheme + 0.0079397 sulfate + 0.0079397 Spermidine + 0.0079397 5,6,7,8-Tetrahydrofolate + 0.0079397 Thiamine diphosphate + 0.18684 L-threonine + 0.054496 L-tryptophan + 0.11104 L-tyrosine + 0.0018061 Undecaprenyl diphosphate + 0.028225 UTP + 0.30772 L-valine + 0.0079397 Zinc -> 0.0072242 Peptidoglycan polymer (n-1 subunits) + 41.257 ADP + 0.0079397 apoprotein + Produced biomass + 0.0079397 Cobinamide + 0.0079397 5,6-Dimethylbenzimidazole + 45.354 Water + 41.2491 hydrogenphosphate + 0.18489 Diphosphate | cytosol | - | - | -
Dimethyl sulfoxide reductase (Menaquinol 8) | Dimethyl sulfoxide + Menaquinol 8 -> Dimethyl sulfide + Water + Menaquinone 8 | cytosol | 1.8.5.3 | ECP03052937_RS06615 and ECP03052937_RS06625 and ECP03052937_RS06620 | -
Dimethyl sulfoxide reductase (Menaquinol), periplasmatic | Dimethyl sulfoxide [periplasm] + Menaquinol 8 [cytosol] -> Dimethyl sulfide [periplasm] + Water [periplasm] + Menaquinone 8 [cytosol] | several | - | - | -
Ammonia-forming cytochrome c nitrite reductase, periplasmic (Menaquinol), periplasmatic | 2 proton [periplasm] + 3 Menaquinol 8 [cytosol] + Nitrite [periplasm] -> 2 Water [periplasm] + 3 Menaquinone 8 [cytosol] + Ammonium [periplasm] | several | - | - | -
Nitrate reductase (Menaquinol-8), periplasmatic | 2 proton [cytosol] + Menaquinol 8 [cytosol] + Nitrate [cytosol] -> Water [cytosol] + 2 proton [periplasm] + Menaquinone 8 [cytosol] + Nitrite [cytosol] | several | - | - | -
Cytochrome c nitrite reductase | 6 Ferricytochrome c + 2 Water + Ammonium <-> 6 Ferrocytochrome C + 8 proton + Nitrite | cytosol | 1.7.2.2 | ECP03052937_RS24060 | -
Respiratory nitrate reductase, periplasmic (Menaquinol), periplasmatic | Menaquinol 8 [cytosol] + Nitrate [periplasm] -> Water [periplasm] + Menaquinone 8 [cytosol] + Nitrite [periplasm] | several | - | - | -
Ammonia-forming cytochrome c nitrite reductase, periplasmic (Ubiquinol), periplasmatic | 2 proton [periplasm] + Nitrite [periplasm] + 3 Ubiquinol-8 [cytosol] -> 2 Water [periplasm] + Ammonium [periplasm] + 3 Ubiquinone-8 [cytosol] | several | - | - | -
Trimethylamine N-oxide reductase (menaquinol 8) | proton + Menaquinol 8 + Trimethylamine N-oxide -> Water + Menaquinone 8 + trimethylamine | cytosol | 1.6.6.9 | ECP03052937_RS06625 and ECP03052937_RS06615 and ECP03052937_RS06620 | -
Trimethylamine N-oxide reductase menaquinol 8 (extracellular) irreversible, periplasmatic | proton [periplasm] + Menaquinol 8 [cytosol] + Trimethylamine N-oxide [periplasm] -> Water [periplasm] + Menaquinone 8 [cytosol] + trimethylamine [periplasm] | several | - | - | -
Trimethylamine N-oxide reductase demethylmenaquinol 8 (extracellular), periplasmatic | 2-Demethylmenaquinol 8 [cytosol] + proton [periplasm] + Trimethylamine N-oxide [periplasm] <-> 2-Demethylmenaquinone 8 [cytosol] + Water [periplasm] + trimethylamine [periplasm] | several | - | - | -
Hydrogenase (Demethylmenaquinone-8: 2 protons) | 2-Demethylmenaquinone 8 + Hydrogen -> 2-Demethylmenaquinol 8 | cytosol | 1.12.99.6 | (ECP03052937_RS18500 or ECP03052937_RS07020) and (ECP03052937_RS07025 or ECP03052937_RS18485) | -
Dimethyl sulfoxide reductase (Demethylmenaquinol 8) | 2-Demethylmenaquinol 8 + Dimethyl sulfoxide -> 2-Demethylmenaquinone 8 + Dimethyl sulfide + Water | cytosol | 1.8.5.3 | ECP03052937_RS06625 and ECP03052937_RS06615 and ECP03052937_RS06620 | -
NADH dehydrogenase (demethylmenaquinone-8 & 0 protons) | 2-Demethylmenaquinone 8 + proton + Nicotinamide adenine dinucleotide - reduced -> 2-Demethylmenaquinol 8 + Nicotinamide adenine dinucleotide | cytosol | 1.6.5.3 | ECP03052937_RS07740 | -
Dimethyl sulfoxide reductase (2-demethylmenaquinone), periplasmatic | 2-Demethylmenaquinol 8 [cytosol] + Dimethyl sulfoxide [periplasm] -> 2-Demethylmenaquinone 8 [cytosol] + Dimethyl sulfide [periplasm] + Water [periplasm] | several | - | - | -
Trimethylamine N-oxide reductase (demethylmenaquinol 8) | 2-Demethylmenaquinol 8 + proton + Trimethylamine N-oxide -> 2-Demethylmenaquinone 8 + Water + trimethylamine | cytosol | 1.6.6.9 | ECP03052937_RS06615 and ECP03052937_RS06625 and ECP03052937_RS06620 | -
NADH dehydrogenase (ubiquinone-8 ) | proton + Nicotinamide adenine dinucleotide - reduced + Ubiquinone-8 -> Nicotinamide adenine dinucleotide + Ubiquinol-8 | cytosol | 1.6.5.3 | ECP03052937_RS07740 | -
NADH dehydrogenase (ubiquinone-8 & 3.5 protons), periplasmatic | 4.5 proton [cytosol] + Nicotinamide adenine dinucleotide - reduced [cytosol] + Ubiquinone-8 [cytosol] -> 3.5 proton [periplasm] + Nicotinamide adenine dinucleotide [cytosol] + Ubiquinol-8 [cytosol] | several | - | - | -
Nitrate reductase (Ubiquinol-8), periplasmatic | 2 proton [cytosol] + Nitrate [cytosol] + Ubiquinol-8 [cytosol] -> Water [cytosol] + 2 proton [periplasm] + Nitrite [cytosol] + Ubiquinone-8 [cytosol] | several | - | - | -
Respiratory nitrate reductase, periplasmic (Ubiquinol), periplasmatic | Nitrate [periplasm] + Ubiquinol-8 [cytosol] -> Water [periplasm] + Nitrite [periplasm] + Ubiquinone-8 [cytosol] | several | - | - | -

Genes: ECP03052937_RS06615, ECP03052937_RS06625, ECP03052937_RS06620, ECP03052937_RS06825, ECP03052937_RS23240, ECP03052937_RS18500, ECP03052937_RS07020, ECP03052937_RS07025, ECP03052937_RS18485, ECP03052937_RS07740, ECP03052937_RS24060